Amino sugar and nucleotide sugar metabolism in Faecalibacterium prausnitzii 4 (metagenomic species pangenome msp_0389)
Subsystem of Gut microbiome atlas model msp_0389, a genome-scale metabolic model of Faecalibacterium prausnitzii 4 (metagenomic species pangenome msp_0389). It holds 15 reactions.
The model file names no subsystems; reactions are grouped by the subsystem or pathway that their identifiers have in BiGG, VMH, KEGG or MetaCyc, so a group may be only a fragment of its pathway.

reaction | equation | compartment | EC | gene rule | PMID
Hexosaminidase | H2O + Chitobiose → 2 N-Acetyl-D-glucosamine | cytosol | 3.2.1.52 | - | -
Protein-N(pai)-phosphohistidine:sugar N(pai)-phosphotransferase | H+ + N-Acetyl-D-glucosamine + Protein N-pros-phosphohistidine → N-Acetyl-D-glucosamine 6-phosphate + Protein histidine | cytosol | 2.7.1.69 | - | -
N-Acetyl-D-glucosamine-6-phosphate amidohydrolase | H2O + N-Acetyl-D-glucosamine 6-phosphate → Acetate + D-Glucosamine phosphate | cytosol | 3.5.1.25 | - | -
D-Glucosamine-6-phosphate ketol-isomerase(deaminating) | H2O + D-Glucosamine phosphate ⇌ NH3 + D-fructose-6-phosphate | cytosol | 3.5.99.6 | - | -
D-Glucosamine 1-phosphate 1,6-phosphomutase | D-Glucosamine1-phosphate ⇌ D-Glucosamine phosphate | cytosol | 5.4.2.10, 5.4.2.2 | - | -
N-Acetyl-D-glucosamine 6-phosphate 2-epimerase | N-Acetyl-D-glucosamine 6-phosphate ⇌ N-Acetylmannosamine 6-phosphate | cytosol | 5.1.3.9 | - | -
Protein-N(pai)-phosphohistidine:sugar N(pai)-phosphotransferase | N-Acetylmuramate + Protein N-pros-phosphohistidine ⇌ Protein histidine + MurNAc 6-phosphate | cytosol | 2.7.1.69 | - | -
N-Acetylneuraminate pyruvate-lyase | Neu5Ac ⇌ Pyruvate + N-Acetyl-D-mannosamine | cytosol | 4.1.3.3 | - | -
ATP:D-galacturonate 1-phosphotransferase | ATP + D-Galacturonate → ADP + D-Galacturonate 1-phosphate | cytosol | 2.7.1.44 | - | -
Acetyl-CoA:D-glucosamine-1-phosphate N-acetyltransferase | Acetyl-CoA + D-Glucosamine1-phosphate → CoA + H+ + N-Acetyl-D-glucosamine1-phosphate | cytosol | 2.3.1.157, 2.3.1.4 | - | -
UTP:N-acetyl-alpha-D-glucosamine-1-phosphate uridylyltransferase | UTP + N-Acetyl-D-glucosamine1-phosphate ⇌ PPi + UDP-N-acetylglucosamine | cytosol | 2.7.7.23 | - | -
Phosphoenolpyruvate:UDP-N-acetyl-D-glucosamine | UDP-N-acetylglucosamine + Phosphoenolpyruvate ⇌ Phosphate + H+ + UDP-N-acetylglucosamine enolpyruvate | cytosol | 2.5.1.7 | - | -
UDP-N-acetylmuramate:NADP+ oxidoreductase | NADH + H+ + UDP-N-acetylglucosamine enolpyruvate → NAD + UDP-MurNAc | cytosol | 1.1.1.158 | - | -
UDP-N-acetylmuramate:NADP+ oxidoreductase | NADPH + H+ + UDP-N-acetylglucosamine enolpyruvate → NADP + UDP-MurNAc | cytosol | 1.1.1.158 | - | -
rxn07476 | Undecaprenylphosphate + UDP-L-Ara4FN ⇌ UDP + Undecaprenyl phosphate alpha-L-Ara4FN | cytosol | 2.7.8.- | - | -